Organism: Escherichia coli (strain MS 21-1)
Category: Metabolite Pathway / Metabolic
Propagated by homology from SMP0641362

Description
Phospholipids are membrane components in E. coli. The major phospholipids of E. coli are phosphatidylethanolamine, phosphatidylglycerol, and cardiolipin. All phospholipids contain sn-glycerol-3-phosphate esterified with fatty acids at the sn-1 and sn-2 positions. The reaction starts from a glycerone phosphate (dihydroxyacetone phosphate) produced in glycolysis. The glycerone phosphate is transformed into an sn-glycerol 3-phosphate (glycerol 3 phosphate) by NADPH-driven glycerol-3-phosphate dehydrogenase. sn-Glycerol 3-phosphate is transformed to a 1-acyl-sn-glycerol 3-phosphate (lysophosphatidic acid). This can be achieved by an sn-glycerol-3-phosphate acyltransferase that interacts either with a long-chain acyl-CoA or with an acyl-[acp]. The 1-acyl-sn-glycerol 3-phosphate is transformed into a 1,2-diacyl-sn-glycerol 3-phosphate (phosphatidic acid) through a 1-acylglycerol-3-phosphate O-acyltransferase. This compound is then converted into a CPD-diacylglycerol through a CTP phosphatidate cytididyltransferase. CPD-diacylglycerol can be transformed either into an L-1-phosphatidylserine or an L-1-phosphatidylglycerol-phosphate through a phosphatidylserine synthase or a phosphatidylglycerophosphate synthase, respectively. The L-1-phosphatidylserine transforms into L-1-phosphatidylethanolamine through a phosphatidylserine decarboxylase. On the other hand, L-1-phosphatidylglycerol-phosphate gets transformed into an L-1-phosphatidyl-glycerol through a phosphatidylglycerophosphatase. These 2 products combine to produce a cardiolipin and an ethanolamine. The L-1 phosphatidyl-glycerol can also interact with cardiolipin synthase resulting in a glycerol and a cardiolipin.

Pathway: Cardiolipin Biosynthesis CL(10:0/12:0(3-OH)/10:0/12:0(3-OH)) (SMP0670977)